# Bacterial secretion system - Streptococcus pyogenes Alab49 (serotype M53)
KEGG pathway stz03070
Organism: Streptococcus pyogenes Alab49 (serotype M53) (Prokaryotes > Bacteria > Bacilli > Streptococcus)
The steps and any description are KEGG's general ones. This genome's genes are matched to them by orthology.
Class: Environmental Information Processing > Membrane transport

[Genes]
secE (SPYALAB49_001733): preprotein translocase, SecE subunit [K03073]
secG (SPYALAB49_000454): preprotein translocase, SecG subunit [K03075]
secY (SPYALAB49_000093): preprotein translocase subunit secY [K03076]
yajC (SPYALAB49_001664): preprotein translocase, YajC subunit [K03210]
SPYALAB49_000241: 60Kd inner membrane family protein [K03217]
SPYALAB49_000326: 60Kd inner membrane family protein [K03217]
secA (SPYALAB49_001527): preprotein translocase, SecA subunit [K03070; EC 7.4.2.8]
ftsY (SPYALAB49_000505): signal recognition particle-docking protein FtsY [K03110]
ffh (SPYALAB49_000905): signal recognition particle protein [K03106; EC 3.6.5.4]
